Pentose and glucuronate interconversions - Nonlabens sp. MIC269
KEGG pathway nom00040
Organism: Nonlabens sp. MIC269 (Prokaryotes > Bacteria > Bacteroidota > Nonlabens)
The steps and any description are KEGG's general ones. This genome's genes are matched to them by orthology.
Class: Metabolism > Carbohydrate metabolism

## Reactions
* UDP-glucose <=> UDP-glucuronate. UDP-glucose + H2O + 2 NAD+ <=> UDP-glucuronate + 2 NADH + 2 H+ (R00286, EC 1.1.1.22). Catalysed by UDPglucose 6-dehydrogenase: AAT17_01980.
* D-Glucuronate <=> L-Gulonate. L-Gulonate + NADP+ <=> D-Glucuronate + NADPH + H+ (R01481, EC 1.1.1.2). Catalysed by alcohol dehydrogenase (NADP+): AAT17_10255.
* D-Ribulose 5-phosphate <=> D-Xylulose 5-phosphate (R01529, EC 5.1.3.1). Catalysed by ribulose-phosphate 3-epimerase: AAT17_08920.
